AGORA2 Escherichia coli PA34: Transport, periplasmatic (part 1 of 6)
Organism: Escherichia coli PA34
1129 reactions.

- 1,5-Diaminopentane [extracellular space] <=> 1,5-Diaminopentane [periplasm]. 1,5-Diaminopentane diffusion extracellular to periplasm, no gene assigned.
- 1,5-Diaminopentane [cytosol] + H+ [periplasm] + L-lysine [periplasm] <=> 1,5-Diaminopentane [periplasm] + H+ [cytosol] + L-lysine [cytosol]. Lysine/Cadaverine antiporter, periplasmatic, no gene assigned.
- H+ [periplasm] + L-lysine [periplasm] <=> H+ [cytosol] + L-lysine [cytosol]. L-lysine reversible transport via proton symport, periplasmatic, no gene assigned.
- H+ [periplasm] + L-lysine [cytosol] => H+ [cytosol] + L-lysine [periplasm]. L-lysine transport out via proton antiport (cytoplasm to extracellular), periplasmatic, no gene assigned.
- L-lysine [extracellular space] <=> L-lysine [periplasm]. L-lysine diffusion extracellular to periplasm, no gene assigned.
- 1,5-Diaminopentane [cytosol] => 1,5-Diaminopentane [periplasm]. 1,5-Diaminopentane (cadaverine) export, periplasmatic, no gene assigned.
- 1-hydroxy S-ibuprofen-glucuronide [extracellular space] <=> 1-hydroxy S-ibuprofen-glucuronide [periplasm]. 1-hydroxy S-ibuprofen-glucuronide diffusion extracellular to periplasm, no gene assigned.
- 1-hydroxy S-ibuprofen-glucuronide [periplasm] + H+ [periplasm] => 1-hydroxy S-ibuprofen-glucuronide [cytosol] + H+ [cytosol]. Glucuronate transport in via proton symport (in),1-hydroxy S-ibuprofen-glucuronide, periplasmatic, no gene assigned.
- 1-hydroxy S-ibuprofen [cytosol] => 1-hydroxy S-ibuprofen [periplasm]. beta-glucuronidase reaction product export,1-hydroxy S-ibuprofen, periplasmatic, no gene assigned.
- 1-hydroxy S-ibuprofen [extracellular space] <=> 1-hydroxy S-ibuprofen [periplasm]. 1-hydroxy S-ibuprofen diffusion extracellular to periplasm, no gene assigned.
- 1-OH-midazolam-glucuronide [extracellular space] <=> 1-OH-midazolam-glucuronide [periplasm]. 1-OH-midazolam-glucuronide diffusion extracellular to periplasm, no gene assigned.
- 1-OH-midazolam-glucuronide [periplasm] + H+ [periplasm] => 1-OH-midazolam-glucuronide [cytosol] + H+ [cytosol]. Glucuronate transport in via proton symport 1-OH-midazolam-glucuronide, periplasmatic, no gene assigned.
- 1-OH-midazolam [cytosol] => 1-OH-midazolam [periplasm]. beta-glucuronidase reaction product export 1-OH-midazolam, periplasmatic, no gene assigned.
- 1-OH-midazolam [extracellular space] <=> 1-OH-midazolam [periplasm]. 1-OH-midazolam diffusion extracellular to periplasm, no gene assigned.
- 2-Dehydro-3-deoxy-D-gluconate [extracellular space] <=> 2-Dehydro-3-deoxy-D-gluconate [periplasm]. 2-Dehydro-3-deoxy-D-gluconate diffusion extracellular to periplasm, no gene assigned.
- 2-Dehydro-3-deoxy-D-gluconate [periplasm] + H+ [periplasm] <=> 2-Dehydro-3-deoxy-D-gluconate [cytosol] + H+ [cytosol]. 2-dehydro-3-deoxy-D-gluconate transport via proton symport, reversible, periplasmatic, no gene assigned.
- 2-Demethylmenaquinone 8 [extracellular space] <=> 2-Demethylmenaquinone 8 [periplasm]. 2-Demethylmenaquinone 8 diffusion extracellular to periplasm, no gene assigned.
- 2-Demethylmenaquinone 8 [periplasm] + ATP [cytosol] + H2O [cytosol] => 2-Demethylmenaquinone 8 [cytosol] + ADP [cytosol] + H+ [cytosol] + phosphate [cytosol]. 2-Demethylmenaquinone 8 uptake via ABC transporter, periplasmatic, no gene assigned.
- 2-hydroxy-atorvastatin-acyl-glucuronide [extracellular space] <=> 2-hydroxy-atorvastatin-acyl-glucuronide [periplasm]. 2-hydroxy-atorvastatin-acyl-glucuronide diffusion extracellular to periplasm, no gene assigned.
- 2-hydroxy-atorvastatin-acyl-glucuronide [periplasm] + H+ [periplasm] => 2-hydroxy-atorvastatin-acyl-glucuronide [cytosol] + H+ [cytosol]. Glucuronate transport in via proton symport 2-hydroxy-atorvastatin-acyl-glucuronide, periplasmatic, no gene assigned.
- 2-hydroxy-atorvastatin-acid / ortho-hydroxy-atorvastatin acid [cytosol] => 2-hydroxy-atorvastatin-acid / ortho-hydroxy-atorvastatin acid [periplasm]. beta-glucuronidase reaction product export 2-hydroxy-atorvastatin-acid / ortho-hydroxy-atorvastatin acid, periplasmatic, no gene assigned.
- 2-hydroxy-atorvastatin-acid / ortho-hydroxy-atorvastatin acid [extracellular space] <=> 2-hydroxy-atorvastatin-acid / ortho-hydroxy-atorvastatin acid [periplasm]. 2-hydroxy-atorvastatin-acid / ortho-hydroxy-atorvastatin acid diffusion extracellular to periplasm, no gene assigned.
- 2-hydroxy-atorvastatin-lactone-glucuronide [extracellular space] <=> 2-hydroxy-atorvastatin-lactone-glucuronide [periplasm]. 2-hydroxy-atorvastatin-lactone-glucuronide diffusion extracellular to periplasm, no gene assigned.
- 2-hydroxy-atorvastatin-lactone-glucuronide [periplasm] + H+ [periplasm] => 2-hydroxy-atorvastatin-lactone-glucuronide [cytosol] + H+ [cytosol]. Glucuronate transport in via proton symport 2-hydroxy-atorvastatin-lactone-glucuronide, periplasmatic, no gene assigned.
- 2-hydroxy-atorvastatin-lactone / ortho-hydroxy-atorvastatin lactone [cytosol] => 2-hydroxy-atorvastatin-lactone / ortho-hydroxy-atorvastatin lactone [periplasm]. beta-glucuronidase reaction product export 2-hydroxy-atorvastatin-lactone / ortho-hydroxy-atorvastatin lactone, periplasmatic, no gene assigned.
- 2-hydroxy-atorvastatin-lactone / ortho-hydroxy-atorvastatin lactone [extracellular space] <=> 2-hydroxy-atorvastatin-lactone / ortho-hydroxy-atorvastatin lactone [periplasm]. 2-hydroxy-atorvastatin-lactone / ortho-hydroxy-atorvastatin lactone diffusion extracellular to periplasm, no gene assigned.
- 2-hydroxy S-ibuprofen-glucuronide [extracellular space] <=> 2-hydroxy S-ibuprofen-glucuronide [periplasm]. 2-hydroxy S-ibuprofen-glucuronide diffusion extracellular to periplasm, no gene assigned.
- 2-hydroxy S-ibuprofen-glucuronide [periplasm] + H+ [periplasm] => 2-hydroxy S-ibuprofen-glucuronide [cytosol] + H+ [cytosol]. Glucuronate transport in via proton symport (in),2-hydroxy S-ibuprofen-glucuronide, periplasmatic, no gene assigned.
- 2-hydroxy-S-ibuprofen [cytosol] => 2-hydroxy-S-ibuprofen [periplasm]. beta-glucuronidase reaction product export,2-hydroxy-S-ibuprofen, periplasmatic, no gene assigned.
- 2-hydroxy-S-ibuprofen [extracellular space] <=> 2-hydroxy-S-ibuprofen [periplasm]. 2-hydroxy-S-ibuprofen diffusion extracellular to periplasm, no gene assigned.
- 2-Oxobutanoate [extracellular space] <=> 2-Oxobutanoate [periplasm]. 2-Oxobutanoate diffusion extracellular to periplasm, no gene assigned.
- 2-Oxobutanoate [periplasm] + H+ [periplasm] <=> 2-Oxobutanoate [cytosol] + H+ [cytosol]. 2-Oxobutanoate transport via proton symport, reversible, periplasmatic, no gene assigned.
- 2-Hydroxy Carbamazepine Glucuronide [extracellular space] <=> 2-Hydroxy Carbamazepine Glucuronide [periplasm]. 2-Hydroxy Carbamazepine Glucuronide diffusion extracellular to periplasm, no gene assigned.
- 2-Hydroxy Carbamazepine Glucuronide [periplasm] + H+ [periplasm] => 2-Hydroxy Carbamazepine Glucuronide [cytosol] + H+ [cytosol]. Glucuronate transport in via proton symport 2-Hydroxy Carbamazepine Glucuronide, periplasmatic, no gene assigned.
- 2-Hydroxycarbamazepine [cytosol] => 2-Hydroxycarbamazepine [periplasm]. beta-glucuronidase reaction product export 2-Hydroxycarbamazepine, periplasmatic, no gene assigned.
- 2-Hydroxycarbamazepine [extracellular space] <=> 2-Hydroxycarbamazepine [periplasm]. 2-Hydroxycarbamazepine diffusion extracellular to periplasm, no gene assigned.
- 2-Hydroxymetronidazole Glucuronide [extracellular space] <=> 2-Hydroxymetronidazole Glucuronide [periplasm]. 2-Hydroxymetronidazole Glucuronide diffusion extracellular to periplasm, no gene assigned.
- 2-Hydroxymetronidazole Glucuronide [periplasm] + H+ [periplasm] => 2-Hydroxymetronidazole Glucuronide [cytosol] + H+ [cytosol]. Glucuronate transport in via proton symport 2-Hydroxymetronidazole Glucuronide, periplasmatic, no gene assigned.
- 2-Hydroxymetronidazole [cytosol] => 2-Hydroxymetronidazole [periplasm]. beta-glucuronidase reaction product export 2-Hydroxymetronidazole, periplasmatic, no gene assigned.
- 2-Hydroxymetronidazole [extracellular space] <=> 2-Hydroxymetronidazole [periplasm]. 2-Hydroxymetronidazole diffusion extracellular to periplasm, no gene assigned.
- L-dopa [extracellular space] <=> L-dopa [periplasm]. L-dopa diffusion extracellular to periplasm, no gene assigned.
- L-dopa [periplasm] + Dopamine [cytosol] <=> L-dopa [cytosol] + Dopamine [periplasm]. L-Dopa/Dopamine antiport, periplasmatic, no gene assigned.
- Dopamine [extracellular space] <=> Dopamine [periplasm]. Dopamine diffusion extracellular to periplasm, no gene assigned.
- 3-hydroxy S-ibuprofen-glucuronide [extracellular space] <=> 3-hydroxy S-ibuprofen-glucuronide [periplasm]. 3-hydroxy S-ibuprofen-glucuronide diffusion extracellular to periplasm, no gene assigned.
- 3-hydroxy S-ibuprofen-glucuronide [periplasm] + H+ [periplasm] => 3-hydroxy S-ibuprofen-glucuronide [cytosol] + H+ [cytosol]. Glucuronate transport in via proton symport (in),3-hydroxy S-ibuprofen-glucuronide, periplasmatic, no gene assigned.
- 3-hydroxy S-ibuprofen [cytosol] => 3-hydroxy S-ibuprofen [periplasm]. beta-glucuronidase reaction product export,3-hydroxy S-ibuprofen, periplasmatic, no gene assigned.
- 3-hydroxy S-ibuprofen [extracellular space] <=> 3-hydroxy S-ibuprofen [periplasm]. 3-hydroxy S-ibuprofen diffusion extracellular to periplasm, no gene assigned.
- 3-methoxy-acetaminophen [cytosol] => 3-methoxy-acetaminophen [periplasm]. beta-glucuronidase reaction product export 3-methoxy-acetaminophen, periplasmatic, no gene assigned.
- 3-methoxy-acetaminophen [extracellular space] <=> 3-methoxy-acetaminophen [periplasm]. 3-methoxy-acetaminophen diffusion extracellular to periplasm, no gene assigned.
- 3-Hydroxy Carbamazepine Glucuronide [extracellular space] <=> 3-Hydroxy Carbamazepine Glucuronide [periplasm]. 3-Hydroxy Carbamazepine Glucuronide diffusion extracellular to periplasm, no gene assigned.
- 3-Hydroxy Carbamazepine Glucuronide [periplasm] + H+ [periplasm] => 3-Hydroxy Carbamazepine Glucuronide [cytosol] + H+ [cytosol]. Glucuronate transport in via proton symport 3-Hydroxy Carbamazepine Glucuronide, periplasmatic, no gene assigned.
- 3-Hydroxycarbamazepine [cytosol] => 3-Hydroxycarbamazepine [periplasm]. beta-glucuronidase reaction product export 3-Hydroxycarbamazepine, periplasmatic, no gene assigned.
- 3-Hydroxycarbamazepine [extracellular space] <=> 3-Hydroxycarbamazepine [periplasm]. 3-Hydroxycarbamazepine diffusion extracellular to periplasm, no gene assigned.
- 3-Hydroxydesloratadine Glucuronide [extracellular space] <=> 3-Hydroxydesloratadine Glucuronide [periplasm]. 3-Hydroxydesloratadine Glucuronide diffusion extracellular to periplasm, no gene assigned.
- 3-Hydroxydesloratadine Glucuronide [periplasm] + H+ [periplasm] => 3-Hydroxydesloratadine Glucuronide [cytosol] + H+ [cytosol]. Glucuronate transport in via proton symport 3-Hydroxydesloratadine Glucuronide, periplasmatic, no gene assigned.
- 3-Hydroxydesloratadine [cytosol] => 3-Hydroxydesloratadine [periplasm]. beta-glucuronidase reaction product export 3-Hydroxydesloratadine, periplasmatic, no gene assigned.
- 3-Hydroxydesloratadine [extracellular space] <=> 3-Hydroxydesloratadine [periplasm]. 3-Hydroxydesloratadine diffusion extracellular to periplasm, no gene assigned.
- 3-Hydroxy N-Desethylamiodarone Glucuronide (3-Hydroxy_MDEA_Glc) (M15) [extracellular space] <=> 3-Hydroxy N-Desethylamiodarone Glucuronide (3-Hydroxy_MDEA_Glc) (M15) [periplasm]. 3-Hydroxy N-Desethylamiodarone Glucuronide (3-Hydroxy_MDEA_Glc) (M15) diffusion extracellular to periplasm, no gene assigned.
- 3-Hydroxy N-Desethylamiodarone Glucuronide (3-Hydroxy_MDEA_Glc) (M15) [periplasm] + H+ [periplasm] => 3-Hydroxy N-Desethylamiodarone Glucuronide (3-Hydroxy_MDEA_Glc) (M15) [cytosol] + H+ [cytosol]. Glucuronate transport in via proton symport 3-Hydroxy N-Desethylamiodarone Glucuronide (3-Hydroxy_MDEA_Glc) (M15), periplasmatic, no gene assigned.
- 3-Hydroxy N-Desethylamiodarone (3-Hydroxy_MDEA) (M8) [cytosol] => 3-Hydroxy N-Desethylamiodarone (3-Hydroxy_MDEA) (M8) [periplasm]. beta-glucuronidase reaction product export 3-Hydroxy N-Desethylamiodarone (3-Hydroxy_MDEA) (M8), periplasmatic, no gene assigned.
- 3-Hydroxy N-Desethylamiodarone (3-Hydroxy_MDEA) (M8) [extracellular space] <=> 3-Hydroxy N-Desethylamiodarone (3-Hydroxy_MDEA) (M8) [periplasm]. 3-Hydroxy N-Desethylamiodarone (3-Hydroxy_MDEA) (M8) diffusion extracellular to periplasm, no gene assigned.
- 3-Hydroxymorphinan O-Glucuronide [extracellular space] <=> 3-Hydroxymorphinan O-Glucuronide [periplasm]. 3-Hydroxymorphinan O-Glucuronide diffusion extracellular to periplasm, no gene assigned.
- 3-Hydroxymorphinan O-Glucuronide [periplasm] + H+ [periplasm] => 3-Hydroxymorphinan O-Glucuronide [cytosol] + H+ [cytosol]. Glucuronate transport in via proton symport 3-Hydroxymorphinan O-Glucuronide, periplasmatic, no gene assigned.
- 3-Hydroxymorphinan [cytosol] => 3-Hydroxymorphinan [periplasm]. beta-glucuronidase reaction product export 3-Hydroxymorphinan, periplasmatic, no gene assigned.
- 3-Hydroxymorphinan [extracellular space] <=> 3-Hydroxymorphinan [periplasm]. 3-Hydroxymorphinan diffusion extracellular to periplasm, no gene assigned.
- 4-Aminobutanoate [extracellular space] <=> 4-Aminobutanoate [periplasm]. 4-Aminobutanoate diffusion extracellular to periplasm, no gene assigned.
- 4-Aminobutanoate [periplasm] + H+ [periplasm] => 4-Aminobutanoate [cytosol] + H+ [cytosol]. 4-aminobutyrate reversible transport in via proton symport, irreversible, periplasmatic, no gene assigned.
- 4-Aminobutanoate [cytosol] + L-glutamate [periplasm] <=> 4-Aminobutanoate [periplasm] + L-glutamate [cytosol]. 4-aminobutyrate/glutamate antiport, periplasmatic, no gene assigned.
- 4-Aminobenzoate [extracellular space] <=> 4-Aminobenzoate [periplasm]. 4-Aminobenzoate diffusion extracellular to periplasm, no gene assigned.
- 4-Aminobenzoate [periplasm] + H+ [periplasm] => 4-Aminobenzoate [cytosol] + H+ [cytosol]. 4-aminobenzoic acid transport via proton symport, periplasmatic, no gene assigned.
- 4-Dehydroxytempol 1-O-Glucuronide [extracellular space] <=> 4-Dehydroxytempol 1-O-Glucuronide [periplasm]. 4-Dehydroxytempol 1-O-Glucuronide diffusion extracellular to periplasm, no gene assigned.
- 4-Dehydroxytempol 1-O-Glucuronide [periplasm] + H+ [periplasm] => 4-Dehydroxytempol 1-O-Glucuronide [cytosol] + H+ [cytosol]. Glucuronate transport in via proton symport 4-Dehydroxytempol 1-O-Glucuronide, periplasmatic, no gene assigned.
- 4-Dehydroxytempol [cytosol] => 4-Dehydroxytempol [periplasm]. beta-glucuronidase reaction product export 4-Dehydroxytempol, periplasmatic, no gene assigned.
- 4-Dehydroxytempol [extracellular space] <=> 4-Dehydroxytempol [periplasm]. 4-Dehydroxytempol diffusion extracellular to periplasm, no gene assigned.
- 4-OH-midazolam-glucuronide [extracellular space] <=> 4-OH-midazolam-glucuronide [periplasm]. 4-OH-midazolam-glucuronide diffusion extracellular to periplasm, no gene assigned.
- 4-OH-midazolam-glucuronide [periplasm] + H+ [periplasm] => 4-OH-midazolam-glucuronide [cytosol] + H+ [cytosol]. Glucuronate transport in via proton symport 4-OH-midazolam-glucuronide, periplasmatic, no gene assigned.
- 4-OH-midazolam [cytosol] => 4-OH-midazolam [periplasm]. beta-glucuronidase reaction product export 4-OH-midazolam, periplasmatic, no gene assigned.
- 4-OH-midazolam [extracellular space] <=> 4-OH-midazolam [periplasm]. 4-OH-midazolam diffusion extracellular to periplasm, no gene assigned.
- 4-Hydroxydiclofenac Glucuronide [extracellular space] <=> 4-Hydroxydiclofenac Glucuronide [periplasm]. 4-Hydroxydiclofenac Glucuronide diffusion extracellular to periplasm, no gene assigned.
- 4-Hydroxydiclofenac Glucuronide [periplasm] + H+ [periplasm] => 4-Hydroxydiclofenac Glucuronide [cytosol] + H+ [cytosol]. Glucuronate transport in via proton symport 4-Hydroxydiclofenac Glucuronide, periplasmatic, no gene assigned.
- 4-Hydroxydiclofenac [cytosol] => 4-Hydroxydiclofenac [periplasm]. beta-glucuronidase reaction product export 4-Hydroxydiclofenac, periplasmatic, no gene assigned.
- 4-Hydroxydiclofenac [extracellular space] <=> 4-Hydroxydiclofenac [periplasm]. 4-Hydroxydiclofenac diffusion extracellular to periplasm, no gene assigned.
- 4-Hydroxybenzyl Ketoprofen Glucuronide [extracellular space] <=> 4-Hydroxybenzyl Ketoprofen Glucuronide [periplasm]. 4-Hydroxybenzyl Ketoprofen Glucuronide diffusion extracellular to periplasm, no gene assigned.
- 4-Hydroxybenzyl Ketoprofen Glucuronide [periplasm] + H+ [periplasm] => 4-Hydroxybenzyl Ketoprofen Glucuronide [cytosol] + H+ [cytosol]. Glucuronate transport in via proton symport 4-Hydroxybenzyl Ketoprofen Glucuronide, periplasmatic, no gene assigned.
- 4-Hydroxybenzyl Ketoprofen [cytosol] => 4-Hydroxybenzyl Ketoprofen [periplasm]. beta-glucuronidase reaction product export 4-Hydroxybenzyl Ketoprofen, periplasmatic, no gene assigned.
- 4-Hydroxybenzyl Ketoprofen [extracellular space] <=> 4-Hydroxybenzyl Ketoprofen [periplasm]. 4-Hydroxybenzyl Ketoprofen diffusion extracellular to periplasm, no gene assigned.
- 4-Hydroxy Levamisole Glucuronide [extracellular space] <=> 4-Hydroxy Levamisole Glucuronide [periplasm]. 4-Hydroxy Levamisole Glucuronide diffusion extracellular to periplasm, no gene assigned.
- 4-Hydroxy Levamisole Glucuronide [periplasm] + H+ [periplasm] => 4-Hydroxy Levamisole Glucuronide [cytosol] + H+ [cytosol]. Glucuronate transport in via proton symport 4-Hydroxy Levamisole Glucuronide, periplasmatic, no gene assigned.
- 4-Hydroxy Levamisole (M1) [cytosol] => 4-Hydroxy Levamisole (M1) [periplasm]. beta-glucuronidase reaction product export 4-Hydroxy Levamisole (M1), periplasmatic, no gene assigned.
- 4-Hydroxy Levamisole (M1) [extracellular space] <=> 4-Hydroxy Levamisole (M1) [periplasm]. 4-Hydroxy Levamisole (M1) diffusion extracellular to periplasm, no gene assigned.
- 4-Hydroxymethamphetamine Glucuronide [extracellular space] <=> 4-Hydroxymethamphetamine Glucuronide [periplasm]. 4-Hydroxymethamphetamine Glucuronide diffusion extracellular to periplasm, no gene assigned.
- 4-Hydroxymethamphetamine Glucuronide [periplasm] + H+ [periplasm] => 4-Hydroxymethamphetamine Glucuronide [cytosol] + H+ [cytosol]. Glucuronate transport in via proton symport 4-Hydroxymethamphetamine Glucuronide, periplasmatic, no gene assigned.
- 4-Hydroxymethamphetamine [cytosol] => 4-Hydroxymethamphetamine [periplasm]. beta-glucuronidase reaction product export 4-Hydroxymethamphetamine, periplasmatic, no gene assigned.
- 4-Hydroxymethamphetamine [extracellular space] <=> 4-Hydroxymethamphetamine [periplasm]. 4-Hydroxymethamphetamine diffusion extracellular to periplasm, no gene assigned.
- 4-Hydroxypropranolol Glucuronide [extracellular space] <=> 4-Hydroxypropranolol Glucuronide [periplasm]. 4-Hydroxypropranolol Glucuronide diffusion extracellular to periplasm, no gene assigned.
- 4-Hydroxypropranolol Glucuronide [periplasm] + H+ [periplasm] => 4-Hydroxypropranolol Glucuronide [cytosol] + H+ [cytosol]. Glucuronate transport in via proton symport 4-Hydroxypropranolol Glucuronide, periplasmatic, no gene assigned.
- 4-Hydroxypropanolol [cytosol] => 4-Hydroxypropanolol [periplasm]. beta-glucuronidase reaction product export 4-Hydroxypropanolol, periplasmatic, no gene assigned.
- 4-Hydroxypropanolol [extracellular space] <=> 4-Hydroxypropanolol [periplasm]. 4-Hydroxypropanolol diffusion extracellular to periplasm, no gene assigned.
- 4-Hydroxy Triazolam Glucuronide [extracellular space] <=> 4-Hydroxy Triazolam Glucuronide [periplasm]. 4-Hydroxy Triazolam Glucuronide diffusion extracellular to periplasm, no gene assigned.
- 4-Hydroxy Triazolam Glucuronide [periplasm] + H+ [periplasm] => 4-Hydroxy Triazolam Glucuronide [cytosol] + H+ [cytosol]. Glucuronate transport in via proton symport 4-Hydroxy Triazolam Glucuronide, periplasmatic, no gene assigned.
- 4-Hydroxytriazolam [cytosol] => 4-Hydroxytriazolam [periplasm]. beta-glucuronidase reaction product export 4-Hydroxytriazolam, periplasmatic, no gene assigned.
- 4-Hydroxytriazolam [extracellular space] <=> 4-Hydroxytriazolam [periplasm]. 4-Hydroxytriazolam diffusion extracellular to periplasm, no gene assigned.
- 4-Hydroxyvoriconazole Glucuronide [extracellular space] <=> 4-Hydroxyvoriconazole Glucuronide [periplasm]. 4-Hydroxyvoriconazole Glucuronide diffusion extracellular to periplasm, no gene assigned.
- 4-Hydroxyvoriconazole Glucuronide [periplasm] + H+ [periplasm] => 4-Hydroxyvoriconazole Glucuronide [cytosol] + H+ [cytosol]. Glucuronate transport in via proton symport 4-Hydroxyvoriconazole Glucuronide, periplasmatic, no gene assigned.
- 4-Hydroxyvoriconazole [cytosol] => 4-Hydroxyvoriconazole [periplasm]. beta-glucuronidase reaction product export 4-Hydroxyvoriconazole, periplasmatic, no gene assigned.
- 4-Hydroxyvoriconazole [extracellular space] <=> 4-Hydroxyvoriconazole [periplasm]. 4-Hydroxyvoriconazole diffusion extracellular to periplasm, no gene assigned.
- 5-Aminosalicylic Acid (Mesalamine) [extracellular space] <=> 5-Aminosalicylic Acid (Mesalamine) [periplasm]. 5-aminosalicylic acid (Mesalamine) diffusion extracellular to periplasm, no gene assigned.
- 5-Aminosalicylic Acid (Mesalamine) [periplasm] <=> 5-Aminosalicylic Acid (Mesalamine) [cytosol]. 5-aminosalicylic acid permease, periplasmatic, no gene assigned.
- 5-Fluorouracil [extracellular space] <=> 5-Fluorouracil [periplasm]. 5-Fluorouracil diffusion extracellular to periplasm, no gene assigned.
- 5-Fluorouracil [periplasm] <=> 5-Fluorouracil [cytosol]. 5-Fluorouracil transport via Faciliated Diffusion, periplasmatic, no gene assigned.
- 5-Methyltetrahydrofolate [extracellular space] <=> 5-Methyltetrahydrofolate [periplasm]. 5-Methyltetrahydrofolate diffusion extracellular to periplasm, no gene assigned.
- 5-hydroxy-fluvastatin-glucuronide [extracellular space] <=> 5-hydroxy-fluvastatin-glucuronide [periplasm]. 5-hydroxy-fluvastatin-glucuronide diffusion extracellular to periplasm, no gene assigned.
- 5-hydroxy-fluvastatin-glucuronide [periplasm] + H+ [periplasm] => 5-hydroxy-fluvastatin-glucuronide [cytosol] + H+ [cytosol]. Glucuronate transport in via proton symport 5-hydroxy-fluvastatin-glucuronide, periplasmatic, no gene assigned.
- 5-hydroxy-fluvastatin [cytosol] => 5-hydroxy-fluvastatin [periplasm]. beta-glucuronidase reaction product export 5-hydroxy-fluvastatin, periplasmatic, no gene assigned.
- 5-hydroxy-fluvastatin [extracellular space] <=> 5-hydroxy-fluvastatin [periplasm]. 5-hydroxy-fluvastatin diffusion extracellular to periplasm, no gene assigned.
- 5-Hydroxy-Sulfapyridine-O-Glucuronide [extracellular space] <=> 5-Hydroxy-Sulfapyridine-O-Glucuronide [periplasm]. 5-Hydroxy-Sulfapyridine-O-Glucuronide diffusion extracellular to periplasm, no gene assigned.
- 5-Hydroxy-Sulfapyridine-O-Glucuronide [periplasm] + H+ [periplasm] => 5-Hydroxy-Sulfapyridine-O-Glucuronide [cytosol] + H+ [cytosol]. Glucuronate transport in via proton symport 5-Hydroxy-Sulfapyridine-O-Glucuronide, periplasmatic, no gene assigned.
- 5-Hydroxy-Sulfapyridine [cytosol] => 5-Hydroxy-Sulfapyridine [periplasm]. beta-glucuronidase reaction product export 5-Hydroxy-Sulfapyridine, periplasmatic, no gene assigned.
- 5-Hydroxy-Sulfapyridine [extracellular space] <=> 5-Hydroxy-Sulfapyridine [periplasm]. 5-Hydroxy-Sulfapyridine diffusion extracellular to periplasm, no gene assigned.
- 6-beta-OH-gliclazide-glucuronide [extracellular space] <=> 6-beta-OH-gliclazide-glucuronide [periplasm]. 6-beta-OH-gliclazide-glucuronide diffusion extracellular to periplasm, no gene assigned.
- 6-beta-OH-gliclazide-glucuronide [periplasm] + H+ [periplasm] => 6-beta-OH-gliclazide-glucuronide [cytosol] + H+ [cytosol]. Glucuronate transport in via proton symport 6-beta-OH-gliclazide-glucuronide, periplasmatic, no gene assigned.
- 6-beta-OH-gliclazide [cytosol] => 6-beta-OH-gliclazide [periplasm]. beta-glucuronidase reaction product export 6-beta-OH-gliclazide, periplasmatic, no gene assigned.
- 6-beta-OH-gliclazide [extracellular space] <=> 6-beta-OH-gliclazide [periplasm]. 6-beta-OH-gliclazide diffusion extracellular to periplasm, no gene assigned.
- 6-hydroxy-fluvastatin-glucuronide [extracellular space] <=> 6-hydroxy-fluvastatin-glucuronide [periplasm]. 6-hydroxy-fluvastatin-glucuronide diffusion extracellular to periplasm, no gene assigned.
- 6-hydroxy-fluvastatin-glucuronide [periplasm] + H+ [periplasm] => 6-hydroxy-fluvastatin-glucuronide [cytosol] + H+ [cytosol]. Glucuronate transport in via proton symport 6-hydroxy-fluvastatin-glucuronide, periplasmatic, no gene assigned.
- 6-hydroxy-fluvastatin [cytosol] => 6-hydroxy-fluvastatin [periplasm]. beta-glucuronidase reaction product export 6-hydroxy-fluvastatin, periplasmatic, no gene assigned.
- 6-hydroxy-fluvastatin [extracellular space] <=> 6-hydroxy-fluvastatin [periplasm]. 6-hydroxy-fluvastatin diffusion extracellular to periplasm, no gene assigned.
- 7-Aminoclonazepam [extracellular space] <=> 7-Aminoclonazepam [periplasm]. 7-Aminoclonazepam diffusion extracellular to periplasm, no gene assigned.
- 7-beta-OH-gliclazide-glucuronide [extracellular space] <=> 7-beta-OH-gliclazide-glucuronide [periplasm]. 7-beta-OH-gliclazide-glucuronide diffusion extracellular to periplasm, no gene assigned.
- 7-beta-OH-gliclazide-glucuronide [periplasm] + H+ [periplasm] => 7-beta-OH-gliclazide-glucuronide [cytosol] + H+ [cytosol]. Glucuronate transport in via proton symport (in),7-beta-OH-gliclazide-glucuronide, periplasmatic, no gene assigned.
- 7-beta-OH-gliclazide [cytosol] => 7-beta-OH-gliclazide [periplasm]. beta-glucuronidase reaction product export,7-beta-OH-gliclazide, periplasmatic, no gene assigned.
- 7-beta-OH-gliclazide [extracellular space] <=> 7-beta-OH-gliclazide [periplasm]. 7-beta-OH-gliclazide diffusion extracellular to periplasm, no gene assigned.
- 7-Dehydrochenodeoxycholate [extracellular space] <=> 7-Dehydrochenodeoxycholate [periplasm]. 7-Dehydrochenodeoxycholate diffusion extracellular to periplasm, no gene assigned.
- 3alpha,12alpha-Dihydroxy-7-oxo-5beta-cholanate [extracellular space] <=> 3alpha,12alpha-Dihydroxy-7-oxo-5beta-cholanate [periplasm]. 3alpha,12alpha-Dihydroxy-7-oxo-5beta-cholanate diffusion extracellular to periplasm, no gene assigned.
- 3alpha,12alpha-Dihydroxy-7-oxo-5beta-cholanate [periplasm] + H+ [periplasm] <=> 3alpha,12alpha-Dihydroxy-7-oxo-5beta-cholanate [cytosol] + H+ [cytosol]. Bile acid transport, 7-Dehydrocholate, periplasmatic, no gene assigned.
- 7-hydroxy-Efavirenz Glucuronide [extracellular space] <=> 7-hydroxy-Efavirenz Glucuronide [periplasm]. 7-hydroxy-Efavirenz Glucuronide diffusion extracellular to periplasm, no gene assigned.
- 7-hydroxy-Efavirenz Glucuronide [periplasm] + H+ [periplasm] => 7-hydroxy-Efavirenz Glucuronide [cytosol] + H+ [cytosol]. Glucuronate transport in via proton symport 7-hydroxy-Efavirenz Glucuronide, periplasmatic, no gene assigned.
- 7-hydroxy-Efavirenz [cytosol] => 7-hydroxy-Efavirenz [periplasm]. beta-glucuronidase reaction product export 7-hydroxy-Efavirenz, periplasmatic, no gene assigned.
- 7-hydroxy-Efavirenz [extracellular space] <=> 7-hydroxy-Efavirenz [periplasm]. 7-hydroxy-Efavirenz diffusion extracellular to periplasm, no gene assigned.
- 8,14-Dihydroxyefavirenz Glucuronide [extracellular space] <=> 8,14-Dihydroxyefavirenz Glucuronide [periplasm]. 8,14-Dihydroxyefavirenz Glucuronide diffusion extracellular to periplasm, no gene assigned.
- 8,14-Dihydroxyefavirenz Glucuronide [periplasm] + H+ [periplasm] => 8,14-Dihydroxyefavirenz Glucuronide [cytosol] + H+ [cytosol]. Glucuronate transport in via proton symport 8 14-Dihydroxyefavirenz Glucuronide, periplasmatic, no gene assigned.
- 8,14-Dihydroxyefavirenz [cytosol] => 8,14-Dihydroxyefavirenz [periplasm]. beta-glucuronidase reaction product export 8 14-Dihydroxyefavirenz, periplasmatic, no gene assigned.
- 8,14-Dihydroxyefavirenz [extracellular space] <=> 8,14-Dihydroxyefavirenz [periplasm]. 8,14-Dihydroxyefavirenz diffusion extracellular to periplasm, no gene assigned.
- 8-hydroxy-Efavirenz Glucuronide [extracellular space] <=> 8-hydroxy-Efavirenz Glucuronide [periplasm]. 8-hydroxy-Efavirenz Glucuronide diffusion extracellular to periplasm, no gene assigned.
- 8-hydroxy-Efavirenz Glucuronide [periplasm] + H+ [periplasm] => 8-hydroxy-Efavirenz Glucuronide [cytosol] + H+ [cytosol]. Glucuronate transport in via proton symport 8-hydroxy-Efavirenz Glucuronide, periplasmatic, no gene assigned.
- 8-hydroxy-Efavirenz [cytosol] => 8-hydroxy-Efavirenz [periplasm]. beta-glucuronidase reaction product export 8-hydroxy-Efavirenz, periplasmatic, no gene assigned.
- 8-hydroxy-Efavirenz [extracellular space] <=> 8-hydroxy-Efavirenz [periplasm]. 8-hydroxy-Efavirenz diffusion extracellular to periplasm, no gene assigned.
- N-Acetyl-5-Aminosalicylic Acid [cytosol] <=> N-Acetyl-5-Aminosalicylic Acid [periplasm]. N-Acetyl-5-Aminosalicylic Acid permease, periplasmatic, no gene assigned.
- N-Acetyl-5-Aminosalicylic Acid [extracellular space] <=> N-Acetyl-5-Aminosalicylic Acid [periplasm]. N-Acetyl-5-Aminosalicylic Acid diffusion extracellular to periplasm, no gene assigned.
- Acetaldehyde [extracellular space] <=> Acetaldehyde [periplasm]. acetaldehyde diffusion extracellular to periplasm, no gene assigned.
- Acetaldehyde [periplasm] <=> Acetaldehyde [cytosol]. Acetaldehyde Reversible Transport, periplasmatic, no gene assigned.
- N-acetyl-D-glucosamine [extracellular space] <=> N-acetyl-D-glucosamine [periplasm]. N-acetyl-D-glucosamine diffusion extracellular to periplasm, no gene assigned.
- N-acetyl-D-glucosamine [periplasm] + Phosphoenolpyruvate [cytosol] => N-acetyl-D-glucosamine 6-phosphate(2-) [cytosol] + Pyruvate [cytosol]. N-Acetyl-D-glucosamine transport via PEP:Pyr PTS, periplasmatic, no gene assigned.
- N-Acetylisoniazid [cytosol] <=> N-Acetylisoniazid [periplasm]. N-Acetylisoniazid permease, periplasmatic, no gene assigned.
- N-Acetylisoniazid [extracellular space] <=> N-Acetylisoniazid [periplasm]. N-Acetylisoniazid diffusion extracellular to periplasm, no gene assigned.
- Acetaminophen glucuronide [extracellular space] <=> Acetaminophen glucuronide [periplasm]. Acetaminophen glucuronide diffusion extracellular to periplasm, no gene assigned.
- Acetaminophen glucuronide [periplasm] + H+ [periplasm] => Acetaminophen glucuronide [cytosol] + H+ [cytosol]. Glucuronate transport in via proton symport Acetaminophen glucuronide, periplasmatic, no gene assigned.
- Acetaminophen Glucuronide [extracellular space] <=> Acetaminophen Glucuronide [periplasm]. Acetaminophen Glucuronide diffusion extracellular to periplasm, no gene assigned.
- Acetaminophen Glucuronide [periplasm] + H+ [periplasm] => Acetaminophen Glucuronide [cytosol] + H+ [cytosol]. Glucuronate transport in via proton symport Acetaminophen Glucuronide, periplasmatic, no gene assigned.
- acetaminophen/ paracetamol [cytosol] => acetaminophen/ paracetamol [periplasm]. beta-glucuronidase reaction product export Acetaminophen, periplasmatic, no gene assigned.
- acetaminophen/ paracetamol [extracellular space] <=> acetaminophen/ paracetamol [periplasm]. acetaminophen/ paracetamol diffusion extracellular to periplasm, no gene assigned.
- Acetyl 4-Aminobenzoylglycine Glucuronide [extracellular space] <=> Acetyl 4-Aminobenzoylglycine Glucuronide [periplasm]. Acetyl 4-Aminobenzoylglycine Glucuronide diffusion extracellular to periplasm, no gene assigned.
- Acetyl 4-Aminobenzoylglycine Glucuronide [periplasm] + H+ [periplasm] => Acetyl 4-Aminobenzoylglycine Glucuronide [cytosol] + H+ [cytosol]. Glucuronate transport in via proton symport Acetyl 4-Aminobenzoylglycine Glucuronide, periplasmatic, no gene assigned.
- Acetyl 4-Aminobenzoylglycine [cytosol] => Acetyl 4-Aminobenzoylglycine [periplasm]. beta-glucuronidase reaction product export Acetyl 4-Aminobenzoylglycine, periplasmatic, no gene assigned.
- Acetyl 4-Aminobenzoylglycine [extracellular space] <=> Acetyl 4-Aminobenzoylglycine [periplasm]. Acetyl 4-Aminobenzoylglycine diffusion extracellular to periplasm, no gene assigned.
- Acetate [extracellular space] <=> Acetate [periplasm]. acetate diffusion extracellular to periplasm, no gene assigned.
- Acetate [periplasm] <=> Acetate [cytosol]. acetate transporter, periplasmatic, no gene assigned.
- Adenosine [extracellular space] <=> Adenosine [periplasm]. Adenosine diffusion extracellular to periplasm, no gene assigned.
- Adenosine [periplasm] + H+ [periplasm] <=> Adenosine [cytosol] + H+ [cytosol]. Adenosine Transport Cnt3, periplasmatic, no gene assigned.
- Adenosylcobalamin [extracellular space] <=> Adenosylcobalamin [periplasm]. Adenosylcobalamin diffusion extracellular to periplasm, no gene assigned.
- Adenosylcobalamin [periplasm] + ATP [cytosol] + H2O [cytosol] => Adenosylcobalamin [cytosol] + ADP [cytosol] + H+ [cytosol] + phosphate [cytosol]. Adenosylcobalamin transport via ABC system, periplasmatic, no gene assigned.
- Adenosylcobalamin [cytosol] => Adenosylcobalamin [periplasm]. Release of B12 by SIMPle Diffusion, periplasmatic, no gene assigned.
- 2-Oxoglutarate [extracellular space] <=> 2-Oxoglutarate [periplasm]. 2-Oxoglutarate diffusion extracellular to periplasm, no gene assigned.
- 2-Oxoglutarate [periplasm] + H+ [periplasm] <=> 2-Oxoglutarate [cytosol] + H+ [cytosol]. 2-oxoglutarate reversible transport via symport, periplasmatic, no gene assigned.
- L-alanyl-L-aspartate [extracellular space] <=> L-alanyl-L-aspartate [periplasm]. L-alanyl-L-aspartate diffusion extracellular to periplasm, no gene assigned.